Cardiolipin Biosynthesis CL(i-13:0/20:0/20:0/a-25:0) (SMP0711810)

Organism: Rattus norvegicus
Category: Metabolite Pathway / Metabolic
Propagated by homology from SMP0246184

Summary
Cardiolipin (CL) is an important component of the inner mitochondrial membrane where it constitutes about 20% of the total lipid composition. It is essential for the optimal function of numerous enzymes that are involved in mitochondrial energy metabolism (Wikipedia). Cardiolipin biosynthesis occurs mainly in the mitochondria, but there also exists an alternative synthesis route for CDP-diacylglycerol that takes place in the endoplasmic reticulum. This second route may supplement this pathway. All membrane-localized enzymes are coloured dark green in the image. First, dihydroxyacetone phosphate (or glycerone phosphate) from glycolysis is used by the cytosolic enzyme glycerol-3-phosphate dehydrogenase [NAD(+)] to synthesize sn-glycerol 3-phosphate. Second, the mitochondrial outer membrane enzyme glycerol-3-phosphate acyltransferase esterifies an acyl-group to the sn-1 position of sn-glycerol 3-phosphate to form 1-acyl-sn-glycerol 3-phosphate (lysophosphatidic acid or LPA). Third, the enzyme 1-acyl-sn-glycerol-3-phosphate acyltransferase converts LPA into phosphatidic acid (PA or 1,2-diacyl-sn-glycerol 3-phosphate) by esterifying an acyl-group to the sn-2 position of the glycerol backbone. PA is then transferred to the inner mitochondrial membrane to continue cardiolipin synthesis. Fourth, magnesium-dependent phosphatidate cytidylyltransferase catalyzes the conversion of PA into CDP-diacylglycerol. Fifth, CDP-diacylglycerol--glycerol-3-phosphate 3-phosphatidyltransferase synthesizes phosphatidylglycerophosphate (PGP). Sixth, phosphatidylglycerophosphatase and protein-tyrosine phosphatase dephosphorylates PGP to form phosphatidylglycerol (PG). Last, cardiolipin synthase catalyzes the synthesis of cardiolipin by transferring a phosphatidyl group from a second CDP-diacylglycerol to PG. It requires a divalent metal cation cofactor.

References
PMID 15057822, PMID 22673903, PMID 15489334, PMID 15632090